A KEGG organism pathway
Organism: Candidatus Nitrosotenuis sp. DW1 (Prokaryotes > Archaea > Nitrososphaerota > Nitrosotenuis) (part 1 of 2)
The steps and any description are KEGG's general ones. This genome's genes are matched to them by orthology.

[Reaction sequence 1]
1) Pyruvate <=> (S)-2-Acetolactate. (S)-2-Acetolactate + CO2 <=> 2 Pyruvate (R00226, EC 2.2.1.6). Catalysed by acetolactate synthase I/II/III large subunit: ilvB (DSQ19_06240); acetolactate synthase I/III small subunit: DSQ19_06235.
2) (S)-2-Acetolactate <=> 3-Hydroxy-3-methyl-2-oxobutanoic acid (R05071, EC 1.1.1.86). Catalysed by ketol-acid reductoisomerase: DSQ19_05750.
3) 3-Hydroxy-3-methyl-2-oxobutanoic acid <=> (R)-2,3-Dihydroxy-3-methylbutanoate. (R)-2,3-Dihydroxy-3-methylbutanoate + NADP+ <=> 3-Hydroxy-3-methyl-2-oxobutanoic acid + NADPH + H+ (R04440, EC 1.1.1.86). Catalysed by ketol-acid reductoisomerase: DSQ19_05750.
  Alternative to steps 2-3: (S)-2-Acetolactate => (R)-2,3-Dihydroxy-3-methylbutanoate. (R)-2,3-Dihydroxy-3-methylbutanoate + NADP+ <=> (S)-2-Acetolactate + NADPH + H+ (R04439, EC 1.1.1.86). Catalysed by ketol-acid reductoisomerase: DSQ19_05750.
4) (R)-2,3-Dihydroxy-3-methylbutanoate <=> 3-Methyl-2-oxobutanoic acid. (R)-2,3-Dihydroxy-3-methylbutanoate <=> 3-Methyl-2-oxobutanoic acid + H2O (R04441, EC 4.2.1.9). Catalysed by dihydroxy-acid dehydratase: ilvD (DSQ19_05355).
5) 3-Methyl-2-oxobutanoic acid <=> L-Valine. L-Valine + 2-Oxoglutarate <=> 3-Methyl-2-oxobutanoic acid + L-Glutamate (R01214, EC 2.6.1.42). Catalysed by branched-chain amino acid aminotransferase: DSQ19_08915, DSQ19_09390.
6) New starting compound: 2-Oxobutanoate <=> (S)-2-Aceto-2-hydroxybutanoate. Pyruvate + 2-Oxobutanoate <=> (S)-2-Aceto-2-hydroxybutanoate + CO2 (R08648, EC 2.2.1.6). Catalysed by acetolactate synthase I/II/III large subunit: ilvB; acetolactate synthase I/III small subunit: DSQ19_06235.
7) (S)-2-Aceto-2-hydroxybutanoate <=> (R)-3-Hydroxy-3-methyl-2-oxopentanoate (R05069, EC 1.1.1.86). Catalysed by ketol-acid reductoisomerase: DSQ19_05750.
8) (R)-3-Hydroxy-3-methyl-2-oxopentanoate <=> (R)-2,3-Dihydroxy-3-methylpentanoate. (R)-2,3-Dihydroxy-3-methylpentanoate + NADP+ <=> (R)-3-Hydroxy-3-methyl-2-oxopentanoate + NADPH + H+ (R05068, EC 1.1.1.86). Catalysed by ketol-acid reductoisomerase: DSQ19_05750.
9) (R)-2,3-Dihydroxy-3-methylpentanoate <=> (S)-3-Methyl-2-oxopentanoic acid. (R)-2,3-Dihydroxy-3-methylpentanoate <=> (S)-3-Methyl-2-oxopentanoic acid + H2O (R05070, EC 4.2.1.9). Catalysed by dihydroxy-acid dehydratase: ilvD.
10) (S)-3-Methyl-2-oxopentanoic acid <=> L-Isoleucine. L-Isoleucine + 2-Oxoglutarate <=> (S)-3-Methyl-2-oxopentanoic acid + L-Glutamate (R02199, EC 2.6.1.42). Catalysed by branched-chain amino acid aminotransferase: DSQ19_08915, DSQ19_09390.

[Reaction sequence 2 (genes listed for only part of it)]
1) Acetyl-CoA <=> Acetoacetyl-CoA. 2 Acetyl-CoA <=> CoA + Acetoacetyl-CoA (R00238, EC 2.3.1.9). Catalysed by acetyl-CoA C-acetyltransferase: DSQ19_00805.
2) Acetoacetyl-CoA + Acetyl-CoA <=> (S)-3-Hydroxy-3-methylglutaryl-CoA. (S)-3-Hydroxy-3-methylglutaryl-CoA + CoA <=> Acetyl-CoA + H2O + Acetoacetyl-CoA (R01978, EC 2.3.3.10). Catalysed by hydroxymethylglutaryl-CoA synthase: DSQ19_04840.
3) (S)-3-Hydroxy-3-methylglutaryl-CoA <=> (R)-Mevalonate. (R)-Mevalonate + CoA + 2 NAD+ <=> (S)-3-Hydroxy-3-methylglutaryl-CoA + 2 NADH + 2 H+ (R02081, EC 1.1.1.88). Catalysed by hydroxymethylglutaryl-CoA reductase: DSQ19_01405.
4) (R)-Mevalonate <=> (R)-5-Phosphomevalonate. ATP + (R)-Mevalonate <=> ADP + (R)-5-Phosphomevalonate (R02245, EC 2.7.1.36). Catalysed by mevalonate kinase: mvk (DSQ19_01730).
5) (R)-5-Phosphomevalonate <=> trans-Anhydromevalonate 5-phosphate. (R)-5-Phosphomevalonate <=> trans-Anhydromevalonate 5-phosphate + H2O (R12894, EC 4.2.1.182). Catalysed by phosphomecalonate degydratase small subunit: DSQ19_10210; phosphomecalonate degydratase large subunit: DSQ19_10215.
6) trans-Anhydromevalonate 5-phosphate <=> Isopentenyl phosphate. trans-Anhydromevalonate 5-phosphate <=> Isopentenyl phosphate + CO2 (R12895, EC 4.1.1.126). Catalysed by flavin prenyltransferase: DSQ19_04520; anhydromevalonate phosphate decarboxylase: DSQ19_00980.
7) From the product of step 3: (R)-Mevalonate <=> (R)-Mevalonate 3-phosphate. Reaction R10779. No gene is listed for this step.
8) (R)-Mevalonate 3-phosphate <=> (R)-Mevalonate 3,5-bisphosphate. Reaction R10780. No gene is listed for this step.
9) (R)-Mevalonate 3,5-bisphosphate <=> Isopentenyl phosphate. Reaction R10781. No gene is listed for this step.
10) Isopentenyl phosphate <=> Isopentenyl diphosphate. ATP + Isopentenyl phosphate <=> ADP + Isopentenyl diphosphate (R10093, EC 2.7.4.26). Catalysed by isopentenyl phosphate kinase: DSQ19_01720.
11) Isopentenyl diphosphate <=> Dimethylallyl diphosphate (R01123, EC 5.3.3.2). Catalysed by isopentenyl-diphosphate Delta-isomerase: DSQ19_01715.

[Reaction sequence 3]
1) Dimethylallyl diphosphate + Isopentenyl diphosphate <=> Geranyl diphosphate. Dimethylallyl diphosphate + Isopentenyl diphosphate <=> Diphosphate + Geranyl diphosphate (R01658, EC 2.5.1.1). Catalysed by geranylgeranyl diphosphate synthase, type I: DSQ19_01710.
2) Geranyl diphosphate + Isopentenyl diphosphate <=> trans,trans-Farnesyl diphosphate. Geranyl diphosphate + Isopentenyl diphosphate <=> Diphosphate + trans,trans-Farnesyl diphosphate (R02003, EC 2.5.1.10). Catalysed by geranylgeranyl diphosphate synthase, type I: DSQ19_01710.
3) trans,trans-Farnesyl diphosphate + Isopentenyl diphosphate <=> Geranylgeranyl diphosphate. trans,trans-Farnesyl diphosphate + Isopentenyl diphosphate <=> Diphosphate + Geranylgeranyl diphosphate (R02061, EC 2.5.1.29). Catalysed by geranylgeranyl diphosphate synthase, type I: DSQ19_01710.

[Reaction sequence 4 (genes listed for only part of it)]
1) 5-Phospho-alpha-D-ribose 1-diphosphate <=> 1-(5-Phospho-D-ribosyl)-ATP. 1-(5-Phospho-D-ribosyl)-ATP + Diphosphate <=> ATP + 5-Phospho-alpha-D-ribose 1-diphosphate (R01071, EC 2.4.2.17). Catalysed by ATP phosphoribosyltransferase: hisG (DSQ19_01410).
2) 1-(5-Phospho-D-ribosyl)-ATP <=> Phosphoribosyl-AMP. Reaction R04035. No gene is listed for this step.
3) Phosphoribosyl-AMP <=> 5-(5-Phospho-D-ribosylaminoformimino)-1-(5-phosphoribosyl)-imidazole-4-carboxamide. Phosphoribosyl-AMP + H2O <=> 5-(5-Phospho-D-ribosylaminoformimino)-1-(5-phosphoribosyl)-imidazole-4-carboxamide (R04037, EC 3.5.4.19). Catalysed by phosphoribosyl-AMP cyclohydrolase: DSQ19_01450.
4) 5-(5-Phospho-D-ribosylaminoformimino)-1-(5-phosphoribosyl)-imidazole-4-carboxamide <=> N-(5'-Phospho-D-1'-ribulosylformimino)-5-amino-1-(5''-phospho-D-ribosyl)-4-imidazolecarboxamide (R04640, EC 5.3.1.16). Catalysed by phosphoribosylformimino-5-aminoimidazole carboxamide ribotide isomerase: hisA (DSQ19_01440).
5) N-(5'-Phospho-D-1'-ribulosylformimino)-5-amino-1-(5''-phospho-D-ribosyl)-4-imidazolecarboxamide <=> D-erythro-1-(Imidazol-4-yl)glycerol 3-phosphate. N-(5'-Phospho-D-1'-ribulosylformimino)-5-amino-1-(5''-phospho-D-ribosyl)-4-imidazolecarboxamide + L-Glutamine <=> D-erythro-1-(Imidazol-4-yl)glycerol 3-phosphate + 1-(5'-Phosphoribosyl)-5-amino-4-imidazolecarboxamide + L-Glutamate (R04558, EC 4.3.2.10). Catalysed by imidazole glycerol-phosphate synthase subunit HisF: DSQ19_01445; imidazole glycerol-phosphate synthase subunit HisH: hisH (DSQ19_01435).
6) D-erythro-1-(Imidazol-4-yl)glycerol 3-phosphate <=> 3-(Imidazol-4-yl)-2-oxopropyl phosphate. D-erythro-1-(Imidazol-4-yl)glycerol 3-phosphate <=> 3-(Imidazol-4-yl)-2-oxopropyl phosphate + H2O (R03457, EC 4.2.1.19). Catalysed by imidazoleglycerol-phosphate dehydratase: DSQ19_01430.
7) 3-(Imidazol-4-yl)-2-oxopropyl phosphate <=> L-Histidinol phosphate. L-Histidinol phosphate + 2-Oxoglutarate <=> 3-(Imidazol-4-yl)-2-oxopropyl phosphate + L-Glutamate (R03243, EC 2.6.1.9). Catalysed by histidinol-phosphate aminotransferase: hisC (DSQ19_01420).
8) L-Histidinol phosphate <=> L-Histidinol. Reaction R03013. No gene is listed for this step.
9) L-Histidinol <=> L-Histidinal. L-Histidinol + NAD+ <=> L-Histidinal + NADH + H+ (R03012, EC 1.1.1.23). Catalysed by histidinol dehydrogenase: hisD (DSQ19_01415).
10) L-Histidinal <=> L-Histidine. L-Histidinal + H2O + NAD+ <=> L-Histidine + NADH + H+ (R01163, EC 1.1.1.23). Catalysed by histidinol dehydrogenase: hisD.

[Reaction sequence 5 (genes listed for only part of it)]
1) L-Glutamyl-tRNA(Glu) <=> (S)-4-Amino-5-oxopentanoate. L-Glutamyl-tRNA(Glu) + NADPH + H+ <=> (S)-4-Amino-5-oxopentanoate + tRNA(Glu) + NADP+ (R04109, EC 1.2.1.70). Catalysed by glutamyl-tRNA reductase: DSQ19_02565, hemA (DSQ19_03150).
2) (S)-4-Amino-5-oxopentanoate <=> 5-Aminolevulinate. 5-Aminolevulinate <=> (S)-4-Amino-5-oxopentanoate (R02272, EC 5.4.3.8). Catalysed by glutamate-1-semialdehyde 2,1-aminomutase: hemL (DSQ19_02460), DSQ19_05980.
3) 5-Aminolevulinate <=> Porphobilinogen. 2 5-Aminolevulinate <=> Porphobilinogen + 2 H2O (R00036, EC 4.2.1.24). Catalysed by porphobilinogen synthase: DSQ19_02560.
4) Porphobilinogen <=> Hydroxymethylbilane. 4 Porphobilinogen + H2O <=> Hydroxymethylbilane + 4 Ammonia (R00084, EC 2.5.1.61). Catalysed by hydroxymethylbilane synthase: DSQ19_02465.
5) Hydroxymethylbilane <=> Uroporphyrinogen III. Hydroxymethylbilane <=> Uroporphyrinogen III + H2O (R03165, EC 4.2.1.75). Catalysed by uroporphyrinogen-III synthase: DSQ19_02475.
6) Uroporphyrinogen III <=> Precorrin 2. 2 S-Adenosyl-L-methionine + Uroporphyrinogen III <=> 2 S-Adenosyl-L-homocysteine + Precorrin 2 (R03194, EC 2.1.1.107). Catalysed by uroporphyrin-III C-methyltransferase: cobA (DSQ19_02470).
7) Precorrin 2 <=> Sirohydrochlorin. Precorrin 2 + NAD+ <=> Sirohydrochlorin + NADH + H+ (R03947, EC 1.3.1.76). Catalysed by precorrin-2 dehydrogenase: DSQ19_02570.
8) Sirohydrochlorin <=> Siroheme. Reaction R02864. No gene is listed for this step.

[Reaction sequence 6 (genes listed for only part of it)]
1) Phosphoenolpyruvate + D-Erythrose 4-phosphate <=> 2-Dehydro-3-deoxy-D-arabino-heptonate 7-phosphate. Reaction R01826. No gene is listed for this step.
2) 2-Dehydro-3-deoxy-D-arabino-heptonate 7-phosphate <=> 3-Dehydroquinate. Reaction R03083. No gene is listed for this step.
3) 3-Dehydroquinate <=> 3-Dehydroshikimate. 3-Dehydroquinate <=> 3-Dehydroshikimate + H2O (R03084, EC 4.2.1.10). Catalysed by 3-dehydroquinate dehydratase I: aroD (DSQ19_02820).
4) 3-Dehydroshikimate <=> Shikimate. Shikimate + NADP+ <=> 3-Dehydroshikimate + NADPH + H+ (R02413, EC 1.1.1.25). Catalysed by shikimate dehydrogenase: aroE (DSQ19_02815).
5) Shikimate <=> Shikimate 3-phosphate. ATP + Shikimate <=> ADP + Shikimate 3-phosphate (R02412, EC 2.7.1.71). Catalysed by shikimate kinase: DSQ19_02810.
6) Shikimate 3-phosphate <=> 5-O-(1-Carboxyvinyl)-3-phosphoshikimate. Phosphoenolpyruvate + Shikimate 3-phosphate <=> Orthophosphate + 5-O-(1-Carboxyvinyl)-3-phosphoshikimate (R03460, EC 2.5.1.19). Catalysed by 3-phosphoshikimate 1-carboxyvinyltransferase: aroA (DSQ19_02805).
7) 5-O-(1-Carboxyvinyl)-3-phosphoshikimate <=> Chorismate. 5-O-(1-Carboxyvinyl)-3-phosphoshikimate <=> Chorismate + Orthophosphate (R01714, EC 4.2.3.5). Catalysed by chorismate synthase: DSQ19_02800.

[Reaction sequence 7 (genes listed for only part of it)]
1) Ammonia <=> L-Glutamine. ATP + L-Glutamate + Ammonia <=> ADP + Orthophosphate + L-Glutamine (R00253, EC 6.3.1.2). Catalysed by glutamine synthetase: glnA (DSQ19_10480).
2) L-Glutamine <=> Carbamoyl phosphate. 2 ATP + L-Glutamine + HCO3- + H2O <=> 2 ADP + Orthophosphate + L-Glutamate + Carbamoyl phosphate (R00575, EC 6.3.5.5). Catalysed by carbamoyl-phosphate synthase small subunit: DSQ19_06295.
3) Carbamoyl phosphate <=> L-Citrulline. Carbamoyl phosphate + L-Ornithine <=> Orthophosphate + L-Citrulline (R01398, EC 2.1.3.3). Catalysed by ornithine carbamoyltransferase: argF (DSQ19_02080).
4) L-Citrulline <=> N-(L-Arginino)succinate. ATP + L-Citrulline + L-Aspartate <=> AMP + Diphosphate + N-(L-Arginino)succinate (R01954, EC 6.3.4.5). Catalysed by argininosuccinate synthase: DSQ19_03235.
5) N-(L-Arginino)succinate <=> L-Arginine. N-(L-Arginino)succinate <=> Fumarate + L-Arginine (R01086, EC 4.3.2.1). Catalysed by argininosuccinate lyase: argH (DSQ19_08840).
6) L-Arginine <=> CO2 + Ammonia. Reaction R13308. No gene is listed for this step.

[Reaction sequence 8 (genes listed for only part of it)]
1) Acetyl-CoA + Oxaloacetate <=> Citrate. Citrate + CoA <=> Acetyl-CoA + H2O + Oxaloacetate (R00351, EC 2.3.3.1, 2.3.3.5). Catalysed by citrate synthase: DSQ19_06340.
2) Citrate <=> cis-Aconitate. Citrate <=> cis-Aconitate + H2O (R01325, EC 4.2.1.3). Catalysed by aconitate hydratase: DSQ19_08330.
3) cis-Aconitate <=> Isocitrate. Isocitrate <=> cis-Aconitate + H2O (R01900, EC 4.2.1.3). Catalysed by aconitate hydratase: DSQ19_08330.
4) Isocitrate <=> Glyoxylate. Reaction R00479. No gene is listed for this step.
5) Acetyl-CoA + Glyoxylate => (S)-Malate. Reaction R00472 or R00473 then R10612. No gene is listed for this step.
6) (S)-Malate <=> Oxaloacetate. (S)-Malate + NAD+ <=> Oxaloacetate + NADH + H+ (R00342, EC 1.1.1.37). Catalysed by malate dehydrogenase: DSQ19_01005, DSQ19_01860.

[Reaction sequence 9 (genes listed for only part of it)]
1) L-Aspartate <=> 4-Phospho-L-aspartate. ATP + L-Aspartate <=> ADP + 4-Phospho-L-aspartate (R00480, EC 2.7.2.4). Catalysed by aspartate kinase: DSQ19_00215, DSQ19_09380.
2) 4-Phospho-L-aspartate <=> L-Aspartate 4-semialdehyde. L-Aspartate 4-semialdehyde + Orthophosphate + NADP+ <=> 4-Phospho-L-aspartate + NADPH + H+ (R02291, EC 1.2.1.11). Catalysed by aspartate-semialdehyde dehydrogenase: asd (DSQ19_01275).
3) L-Aspartate 4-semialdehyde <=> L-Homoserine. Reaction R01773 or R01775. No gene is listed for this step.
4) L-Homoserine <=> O-Phospho-L-homoserine. ATP + L-Homoserine <=> ADP + O-Phospho-L-homoserine (R01771, EC 2.7.1.39). Catalysed by homoserine kinase: DSQ19_10275.
5) O-Phospho-L-homoserine <=> L-Threonine. O-Phospho-L-homoserine + H2O <=> L-Threonine + Orthophosphate (R01466, EC 4.2.3.1). Catalysed by threonine synthase: thrC (DSQ19_01460), thrC (DSQ19_04870).

[Reaction sequence 10 (genes listed for only part of it)]
1) 3-Methyl-2-oxobutanoic acid + Acetyl-CoA <=> alpha-Isopropylmalate. alpha-Isopropylmalate + CoA <=> Acetyl-CoA + 3-Methyl-2-oxobutanoic acid + H2O (R01213, EC 2.3.3.13). Catalysed by 2-isopropylmalate synthase: DSQ19_06230.
2) alpha-Isopropylmalate <=> (2R,3S)-3-Isopropylmalate. alpha-Isopropylmalate <=> 2-Isopropylmaleate + H2O (R03968, EC 4.2.1.33). Catalysed by 3-isopropylmalate/(R)-2-methylmalate dehydratase large subunit: DSQ19_02195, leuC (DSQ19_02205); 3-isopropylmalate/(R)-2-methylmalate dehydratase small subunit: leuD (DSQ19_02200), leuD (DSQ19_02210). Then: (2R,3S)-3-Isopropylmalate <=> 2-Isopropylmaleate + H2O (R04001, EC 4.2.1.33). Catalysed by 3-isopropylmalate/(R)-2-methylmalate dehydratase large subunit: DSQ19_02195, leuC; 3-isopropylmalate/(R)-2-methylmalate dehydratase small subunit: leuD.
3) (2R,3S)-3-Isopropylmalate => 4-Methyl-2-oxopentanoate. Reaction R04426 then R01652. No gene is listed for this step.

[Further reactions]
  L-Glutamate <=> L-Glutamyl-tRNA(Glu). tRNA(Glu) + L-Glutamate + ATP <=> L-Glutamyl-tRNA(Glu) + Diphosphate + AMP (R05578, EC 6.1.1.17). Catalysed by glutamyl-tRNA synthetase: DSQ19_01705.
  2-Phosphoglycolate <=> Glycolate. 2-Phosphoglycolate + H2O <=> Glycolate + Orthophosphate (R01334, EC 3.1.3.18). Catalysed by phosphoglycolate phosphatase: DSQ19_03830.
  Glycine <=> L-Serine. 5,10-Methylenetetrahydrofolate + Glycine + H2O <=> Tetrahydrofolate + L-Serine (R00945, EC 2.1.2.1). Catalysed by glycine hydroxymethyltransferase: DSQ19_10495.
  Hydroxypyruvate <=> D-Glycerate. D-Glycerate + NAD+ <=> Hydroxypyruvate + NADH + H+ (R01388, EC 1.1.1.26). Catalysed by glyoxylate reductase: DSQ19_02155.
  D-Ribulose 5-phosphate <=> L-3,4-Dihydroxybutan-2-one 4-phosphate. D-Ribulose 5-phosphate <=> L-3,4-Dihydroxybutan-2-one 4-phosphate + Formate (R07281, EC 4.1.99.12). Catalysed by 3,4-dihydroxy 2-butanone 4-phosphate synthase: ribB (DSQ19_00900).
  5-Amino-6-(1-D-ribitylamino)uracil + L-3,4-Dihydroxybutan-2-one 4-phosphate <=> 6,7-Dimethyl-8-(D-ribityl)lumazine. 5-Amino-6-(1-D-ribitylamino)uracil + L-3,4-Dihydroxybutan-2-one 4-phosphate <=> 6,7-Dimethyl-8-(D-ribityl)lumazine + 2 H2O + Orthophosphate (R04457, EC 2.5.1.78). Catalysed by 6,7-dimethyl-8-ribityllumazine synthase: DSQ19_00905.
  6,7-Dimethyl-8-(D-ribityl)lumazine <=> Riboflavin. 2 6,7-Dimethyl-8-(D-ribityl)lumazine <=> Riboflavin + 5-Amino-6-(1-D-ribitylamino)uracil (R00066, EC 2.5.1.9). Catalysed by riboflavin synthase: DSQ19_00895.
  FMN <=> FAD. ATP + FMN <=> Diphosphate + FAD (R00161, EC 2.7.7.2). Catalysed by FAD synthetase: DSQ19_03175.
  1,4-Dihydroxy-2-naphthoate + all-trans-Polyprenyl diphosphate <=> Demethylmenaquinol. all-trans-Polyprenyl diphosphate + 1,4-Dihydroxy-2-naphthoate <=> Demethylmenaquinol + Diphosphate + CO2 (R10757, EC 2.5.1.74). Catalysed by 1,4-dihydroxy-2-naphthoate polyprenyltransferase: DSQ19_05535.
  Demethylmenaquinol <=> Menaquinol. Demethylmenaquinol + S-Adenosyl-L-methionine <=> Menaquinol + S-Adenosyl-L-homocysteine (R09736, EC 2.1.1.163). Catalysed by demethylmenaquinone methyltransferase / 2-methoxy-6-polyprenyl-1,4-benzoquinol methylase: DSQ19_05240, DSQ19_07420.
  4-Hydroxy-3-polyprenylbenzoate <=> 2-Polyprenylphenol. 2-Polyprenylphenol + CO2 <=> 4-Hydroxy-3-polyprenylbenzoate (R04985, EC 4.1.1.98). Catalysed by 4-hydroxy-3-polyprenylbenzoate decarboxylase: DSQ19_02840; flavin prenyltransferase: DSQ19_04520.
  2-Methoxy-6-all-trans-polyprenyl-1,4-benzoquinol <=> 5-Methoxy-2-methyl-3-(all-trans-polyprenyl)benzene-1,4-diol. S-Adenosyl-L-methionine + 2-Methoxy-6-all-trans-polyprenyl-1,4-benzoquinol <=> S-Adenosyl-L-homocysteine + 5-Methoxy-2-methyl-3-(all-trans-polyprenyl)benzene-1,4-diol (R09737, EC 2.1.1.201). Catalysed by demethylmenaquinone methyltransferase / 2-methoxy-6-polyprenyl-1,4-benzoquinol methylase: DSQ19_05240, DSQ19_07420.
  D-Fructose 6-phosphate <=> D-Mannose 6-phosphate. D-Mannose 6-phosphate <=> D-Fructose 6-phosphate (R00772, EC 5.3.1.8). Catalysed by glucose/mannose-6-phosphate isomerase: DSQ19_01470.
  D-Mannose 6-phosphate <=> D-Mannose 1-phosphate (R01818, EC 5.4.2.8). Catalysed by phosphomannomutase / phosphoglucomutase: glmM (DSQ19_09020).
  D-Mannose 1-phosphate <=> GDP-mannose. GTP + D-Mannose 1-phosphate <=> Diphosphate + GDP-mannose (R00885, EC 2.7.7.13). Catalysed by mannose-1-phosphate guanylyltransferase: DSQ19_02215, DSQ19_02770.
  Indoleglycerol phosphate <=> Indole. Indoleglycerol phosphate <=> Indole + D-Glyceraldehyde 3-phosphate (R02340, EC 4.2.1.20). Catalysed by tryptophan synthase beta chain: trpB (DSQ19_05385).
  L-Methionine <=> S-Adenosyl-L-methionine. Orthophosphate + Diphosphate + S-Adenosyl-L-methionine <=> ATP + L-Methionine + H2O (R00177, EC 2.5.1.6). Catalysed by S-adenosylmethionine synthetase: DSQ19_01100, DSQ19_10010.
  meso-2,6-Diaminoheptanedioate <=> L-Lysine. meso-2,6-Diaminoheptanedioate <=> L-Lysine + CO2 (R00451, EC 4.1.1.20). Catalysed by diaminopimelate decarboxylase: DSQ19_01240.
  Phosphoenolpyruvate <=> 3-Phosphonopyruvate (R00661, EC 5.4.2.9). Catalysed by phosphoenolpyruvate phosphomutase: DSQ19_09555.
  Chorismate <=> Anthranilate. Chorismate + Ammonia <=> Anthranilate + Pyruvate + H2O (R00985, EC 4.1.3.27). Catalysed by anthranilate synthase component I: DSQ19_05365; anthranilate synthase component II: DSQ19_05370.
  Chorismate <=> Anthranilate. Chorismate + L-Glutamine <=> Anthranilate + Pyruvate + L-Glutamate (R00986, EC 4.1.3.27). Catalysed by anthranilate synthase component I: DSQ19_05365; anthranilate synthase component II: DSQ19_05370.
  Anthranilate <=> N-(5-Phospho-D-ribosyl)anthranilate. N-(5-Phospho-D-ribosyl)anthranilate + Diphosphate <=> Anthranilate + 5-Phospho-alpha-D-ribose 1-diphosphate (R01073, EC 2.4.2.18). Catalysed by anthranilate phosphoribosyltransferase: trpD (DSQ19_05375).
  1-(2-Carboxyphenylamino)-1-deoxy-D-ribulose 5-phosphate <=> Indoleglycerol phosphate. 1-(2-Carboxyphenylamino)-1-deoxy-D-ribulose 5-phosphate <=> Indoleglycerol phosphate + CO2 + H2O (R03508, EC 4.1.1.48). Catalysed by indole-3-glycerol phosphate synthase: DSQ19_05380.
  Indoleglycerol phosphate <=> L-Tryptophan. L-Serine + Indoleglycerol phosphate <=> L-Tryptophan + D-Glyceraldehyde 3-phosphate + H2O (R02722, EC 4.2.1.20). Catalysed by tryptophan synthase beta chain: trpB.
  3-Methyl-2-oxobutanoic acid <=> 2-Dehydropantoate. 5,10-Methylenetetrahydrofolate + 3-Methyl-2-oxobutanoic acid + H2O <=> Tetrahydrofolate + 2-Dehydropantoate (R01226, EC 2.1.2.11). Catalysed by 3-methyl-2-oxobutanoate hydroxymethyltransferase: panB (DSQ19_00395).
  dTDP-3,4-dioxo-2,6-dideoxy-D-glucose <=> dTDP-4-oxo-2,6-dideoxy-D-glucose. dTDP-3,4-dioxo-2,6-dideoxy-D-glucose + NADPH + H+ <=> dTDP-4-oxo-2,6-dideoxy-D-glucose + NADP+ (R05526, EC 1.1.1.384). Catalysed by dTDP-3,4-didehydro-2,6-dideoxy-alpha-D-glucose 3-reductase: DSQ19_09595.
  D-Glucose 1-phosphate <=> dTDP-glucose. dTTP + D-Glucose 1-phosphate <=> Diphosphate + dTDP-glucose (R02328, EC 2.7.7.24). Catalysed by glucose-1-phosphate thymidylyltransferase: DSQ19_09695.
  dTDP-4-oxo-6-deoxy-D-glucose <=> dTDP-4-dehydro-beta-L-rhamnose (R06514, EC 5.1.3.13). Catalysed by dTDP-4-dehydrorhamnose 3,5-epimerase: DSQ19_09685.
  Prephenate <=> Phenylpyruvate. Prephenate <=> Phenylpyruvate + H2O + CO2 (R01373, EC 4.2.1.51). Catalysed by prephenate dehydratase: DSQ19_01375.

Name of this pathway: Biosynthesis of secondary metabolites - Candidatus Nitrosotenuis sp. DW1
KEGG pathway niu01110
Class: Pathway map
